One subsystem of AGORA 1.03 Bacteroides dorei DSM 17855, a genome-scale metabolic model of Bacteroides dorei DSM 17855: 18 reactions and 17 genes.

reaction | equation | compartment | EC | gene rule | PMID
Aconitase | Citrate <-> Isocitrate | cytosol | 4.2.1.3 | 483217.6.peg.2703 | -
aconitase (half-reaction B, Isocitrate hydro-lyase) | cis-Aconitate + Water <-> Isocitrate | cytosol | 4.2.1.3 | 483217.6.peg.2703 | -
Isocitrate Dehydrogenase (NADP) | Isocitrate + Nicotinamide adenine dinucleotide phosphate -> 2-Oxoglutarate + carbon dioxide + Nicotinamide adenine dinucleotide phosphate - reduced | cytosol | - | 483217.6.peg.2701 | -
2-oxoglutarate synthase (rev) | carbon dioxide + Reduced ferredoxin + Succinyl-CoA <-> 2-Oxoglutarate + Coenzyme A + Oxidized ferredoxin + proton | cytosol | - | (483217.6.peg.1850 and 483217.6.peg.1851) or (483217.6.peg.3452 and 483217.6.peg.3453 and 483217.6.peg.3455) | -
aconitase (half-reaction A, Citrate hydro-lyase) | Citrate <-> cis-Aconitate + Water | cytosol | 4.2.1.3 | 483217.6.peg.2703 | -
Oxaloacetate synthase, reversible | Citrate + Coenzyme A + proton <-> Acetyl-CoA + Water + Oxaloacetate | cytosol | - | 483217.6.peg.2700 | -
Malate Dehydrogenase | (S)-malate(2-) + Nicotinamide adenine dinucleotide <-> proton + Nicotinamide adenine dinucleotide - reduced + Oxaloacetate | cytosol | 1.1.1.299, 1.1.1.37 | 483217.6.peg.1165 or 483217.6.peg.182 | -
phosphoenolpyruvate carboxykinase | ATP + Oxaloacetate <-> ADP + carbon dioxide + Phosphoenolpyruvate | cytosol | - | 483217.6.peg.1848 | -
pyruvate carboxylase | ATP + Bicarbonate + pyruvate -> ADP + proton + Oxaloacetate + hydrogenphosphate | cytosol | 6.4.1.1 | 483217.6.peg.2366 or 483217.6.peg.2683 | -
succinate dehyrdogenase | Flavin adenine dinucleotide reduced + Ubiquinone-8 <-> Flavin adenine dinucleotide oxidized + Ubiquinol-8 | cytosol | - | 483217.6.peg.1490 and 483217.6.peg.1491 | -
fumarate reductase | Fumarate + Menaquinol 8 -> Menaquinone 8 + Succinate | cytosol | - | 483217.6.peg.1490 and 483217.6.peg.1491 | -
succinate dehydrogenase (irreversible) (menaquinone8) | Menaquinone 8 + Succinate -> Fumarate + Menaquinol 8 | cytosol | - | 483217.6.peg.1489 and 483217.6.peg.1490 and 483217.6.peg.1491 | -
fumarate reductase | 2-Demethylmenaquinol 8 + Fumarate -> 2-Demethylmenaquinone 8 + Succinate | cytosol | 1.3.99.1 | 483217.6.peg.1490 and 483217.6.peg.1491 | -
succinate dehydrogenase | Flavin adenine dinucleotide oxidized + Succinate <-> Flavin adenine dinucleotide reduced + Fumarate | cytosol | 1.3.5.1 | 483217.6.peg.1490 and 483217.6.peg.1491 | -
fumarate reductase | Fumarate + Ubiquinol-8 -> Ubiquinone-8 + Succinate | cytosol | - | - | -
succinate dehydrogenase (irreversible) | Ubiquinone-8 + Succinate -> Fumarate + Ubiquinol-8 | cytosol | - | 483217.6.peg.1490 and 483217.6.peg.1491 | -
Fumarase | Fumarate + Water <-> (S)-malate(2-) | cytosol | 4.2.1.2 | 483217.6.peg.2804 | -
succinyl-CoA synthetase (ADP-forming) | ATP + Coenzyme A + Succinate <-> ADP + hydrogenphosphate + Succinyl-CoA | cytosol | 6.2.1.5 | - | -

Genes: 483217.6.peg.2703, 483217.6.peg.1490, 483217.6.peg.1491, 483217.6.peg.2804, 483217.6.peg.2701, 483217.6.peg.1165, 483217.6.peg.182, 483217.6.peg.2700, 483217.6.peg.1850, 483217.6.peg.1851, 483217.6.peg.3452, 483217.6.peg.3453, 483217.6.peg.3455, 483217.6.peg.2366, 483217.6.peg.2683, 483217.6.peg.1848, 483217.6.peg.1489

Subsystem: Citric acid cycle